Pyrimidine catabolism in an organism or community that the file does not name
Subsystem of SRR9205621.asm1 (Gibbons-Lab/2021_microbiome_course_data), a genome-scale metabolic model of an organism or community that the file does not name. It holds 5 reactions and 2 genes.
The model file names no subsystems; reactions are grouped by the subsystem or pathway that their identifiers have in BiGG, VMH, KEGG or MetaCyc, so a group may be only a fragment of its pathway.

1. Dihydropyrimidinase (dihydrothymine) (DHPM2), EC 3.5.2.2
   5,6-Dihydrothymine + H2O => 3-Ureidoisobutyrate + H+  (cytosol)
   Genes: k141_46_181

2. Beta-ureidopropionase (D-3-amino-isobutanoate forming) (BUP2)
   3-Ureidoisobutyrate + H2O + 2 H+ => D-3-Amino-isobutanoate + CO2 + Ammonium  (cytosol)

3. Dihydrouracil dehydrogenase (NADP) (DURAD), EC 1.3.1.2
   5,6-dihydrouracil + NADP+ <=> H+ + NADPH + Uracil  (cytosol)
   Genes: k141_46_185

4. Dihydrothymin dehydrogenase (NADP) (DURAD2), EC 1.3.1.2
   5,6-Dihydrothymine + NADP+ <=> H+ + NADPH + Thymine  (cytosol)
   Genes: k141_46_185

5. B-ureidopropionase (UPPN), EC 3.5.1.6
   N-Carbamoyl-beta-alanine + H2O + 2 H+ => Beta-Alanine + CO2 + Ammonium  (cytosol)

Genes: k141_46_181, k141_46_185